One subsystem of Path2Models BMID000000142350, a genome-scale metabolic model of Megamonas hypermegale ART12/1: 5 reactions and 5 genes.
The model assigns no subsystems; reactions are grouped by the KEGG pathway of their KEGG reaction, so a group may be only a fragment of its pathway. Arrows are two-way because the pipeline did not curate directions.

1. carbonate hydro-lyase (carbon-dioxide-forming), EC 1.6.5.4, 4.2.1.1
   H(+) + bicarbonate <=> CO(2) + H2O  (intracellular)
   Genes: MHY_24250

2. L-Glutamate:NADP+ oxidoreductase (transaminating), EC 1.4.1.13
   H(+) + 2-oxoglutarate + L-glutamine zwitterion + NADPH <=> NADP(+) + 2 L-glutamate  (intracellular)
   Genes: MHY_04760 or MHY_28010 or MHY_22670 or MHY_24380

3. L-glutamate:NAD+ oxidoreductase (transaminating), EC 1.4.1.14
   H(+) + NADH(2-) + 2-oxoglutarate + L-glutamine zwitterion <=> NAD(+) + 2 L-glutamate  (intracellular)
   Genes: MHY_04760 or MHY_28010 or MHY_22670 or MHY_24380

4. L-Glutamate:NADP+ oxidoreductase (deaminating), EC 1.4.1.13, 1.4.1.2, 1.4.1.3, 1.4.1.4
   H2O + NADP(+) + L-glutamate <=> H(+) + NH4(+) + 2-oxoglutarate + NADPH  (intracellular)
   Genes: MHY_24380 or MHY_04760 or MHY_22670 or MHY_28010

5. L-glutamate:NAD+ oxidoreductase (deaminating), EC 1.4.1.2, 1.4.1.3, 1.4.1.4
   H2O + NAD(+) + L-glutamate <=> H(+) + NADH(2-) + NH4(+) + 2-oxoglutarate  (intracellular)
   Genes: MHY_24380 or MHY_04760 or MHY_22670 or MHY_28010

Subsystem: Nitrogen metabolism